Lactobacillus paracasei strain L9 (Tjmoutinho/Lactobacillus): Pentose and glucuronate interconversions
Organism: Lacticaseibacillus paracasei
9 reactions and 13 genes.
The model file names no subsystems; reactions are grouped by the subsystem or pathway that their identifiers have in BiGG, VMH, KEGG or MetaCyc, so a group may be only a fragment of its pathway.

- L-ribulose-5-phosphate <=> D-Xylulose5-phosphate in the cytosol. L-ribulose-5-phosphate 4-epimerase (EC 5.1.3.4), encoded by 1597_._20_._peg_._2920.
- ATP + D-Lyxulose <=> ADP + H+ + D-Xylulose5-phosphate in the cytosol. ATP:D-xylulose 5-phosphotransferase (EC 2.7.1.17), encoded by 1597_._20_._peg_._2950 or 1597_._20_._peg_._409.
- ATP + D-Ribulose <=> ADP + H+ + D-Ribulose5-phosphate in the cytosol. ATP:D-ribulose 5-phosphotransferase (EC 2.7.1.16, 2.7.1.47), encoded by 1597_._20_._peg_._334.
- Xylose <=> D-Lyxulose in the cytosol. D-xylose aldose-ketose-isomerase (EC 5.3.1.5), encoded by 1597_._20_._peg_._1241 or 1597_._20_._peg_._1311.
- UTP + Glucose-1-phosphate <=> PPi + UDP-glucose in the cytosol. UTP:alpha-D-glucose-1-phosphate uridylyltransferase (EC 2.7.7.9), encoded by 1597_._20_._peg_._1209.
- L-ribulose-5-phosphate <=> L-Xylulose 5-phosphate in the cytosol. L-ribulose-5-phosphate 3-epimerase (EC 5.-.-.-, 5.1.3.1, 5.1.3.22), encoded by 1597_._20_._peg_._1995 or 1597_._20_._peg_._758.
- NADP + L-Lyxitol <=> NADPH + H+ + L-Arabinose in the cytosol. L-Arabitol:NADP+ 1-oxidoreductase (EC 1.1.1.21), encoded by 1597_._20_._peg_._242.
- L-Arabinose <=> L-Ribulose in the cytosol. L-Arabinose aldose-ketose-isomerase (EC 5.3.1.4), encoded by 1597_._20_._peg_._304.
- L-Xylulose 1-phosphate <=> Glycerone-phosphate + Glycolaldehyde in the cytosol. L-xylulose 1-phosphate glycolaldehyde-lyase (glycerone-phosphate-forming) (EC 4.1.2.19), encoded by 1597_._20_._peg_._190 or 1597_._20_._peg_._2940.

Genes: 1597_._20_._peg_._2950, 1597_._20_._peg_._409, 1597_._20_._peg_._2920, 1597_._20_._peg_._334, 1597_._20_._peg_._304, 1597_._20_._peg_._1241, 1597_._20_._peg_._1311, 1597_._20_._peg_._1209, 1597_._20_._peg_._1995, 1597_._20_._peg_._758, 1597_._20_._peg_._242, 1597_._20_._peg_._190, 1597_._20_._peg_._2940